One subsystem of SRR9205982.asm1 (Gibbons-Lab/2021_microbiome_course_data), a genome-scale metabolic model of an organism or community that the file does not name: 3 reactions and 2 genes.
The model file names no subsystems; reactions are grouped by the subsystem or pathway that their identifiers have in BiGG, VMH, KEGG or MetaCyc, so a group may be only a fragment of its pathway.

- Alpha-L-Arabinan (3 subunits) + 2 H2O -> 3 L-Arabinose in the extracellular space. Alpha-N-arabinofuranosidase, encoded by k141_74_21.
- D-Arabitol [extracellular space] + H+ [extracellular space] -> D-Arabitol [cytosol] + H+ [cytosol]. D-arabinitol transport in via proton symporter, encoded by k141_101_204.
- D-Arabitol + NAD+ <-> H+ + NADH + D-Xylulose in the cytosol. D-arabitol dehydrogenase (EC 1.1.1.11), no gene assigned.

Genes: k141_74_21, k141_101_204

Subsystem: Pentose and glucuronate interconversions